Path2Models BMID000000140229: Phenylalanine metabolism
Organism: Corynebacterium diphtheriae (strain VA01)
19 reactions and 11 genes.
The model assigns no subsystems; reactions are grouped by the KEGG pathway of their KEGG reaction, so a group may be only a fragment of its pathway. Arrows are two-way because the pipeline did not curate directions.

- 2-oxoglutarate + L-phenylalanine <-> keto-phenylpyruvate + L-glutamate in the intracellular. L-Phenylalanine:2-oxoglutarate aminotransferase (EC 2.6.1.1, 2.6.1.24, 2.6.1.42, 2.6.1.5, 2.6.1.57, 2.6.1.58, 2.6.1.60, 2.6.1.7, 2.6.1.9), encoded by CDVA01_0133 or CDVA01_1440 or CDVA01_1541 or MetaCyc_GHYD_170_MONOMER.
- H2O + NAD(+) + L-phenylalanine <-> H(+) + NADH(2-) + NH4(+) + keto-phenylpyruvate in the intracellular. L-phenylalanine:NAD+ oxidoreductase (deaminating) (EC 1.4.1.20, 1.4.1.9), encoded by CDVA01_0133 or CDVA01_1440 or CDVA01_1541.
- H(+) + NADH(2-) + 3-oxoadipyl-CoA(5-) <-> 3-hydroxyadipyl-CoA + NAD(+) in the intracellular. (S)-3-hydroxyacyl-CoA:NAD+ oxidoreductase (EC 1.1.1.157, 1.1.1.35), no gene assigned.
- H2O + 2,3-didehydroadipoyl-CoA <-> 3-hydroxyadipyl-CoA in the intracellular. (3S)-3-hydroxyacyl-CoA hydro-lyase (EC 4.2.1.17), encoded by CDVA01_0675.
- H(+) + NADH(2-) + acetyl-CoA(4-) <-> CoA + acetaldehyde + NAD(+) in the intracellular. acetaldehyde:NAD+ oxidoreductase (CoA-acetylating) (EC 1.2.1.10), encoded by MetaCyc_GHYD_1991_MONOMER or MetaCyc_GHYD_2214_MONOMER.
- H(+) + NADH(2-) + phenylacetaldehyde <-> 2-phenylethanol + NAD(+) in the intracellular. Phenylethylalcohol:NAD+ oxidoreductase (EC 1.1.1.1, 1.1.1.90), encoded by MetaCyc_GHYD_1990_MONOMER.
- H(+) + NADH(2-) + 3-coumarate + dioxygen <-> 2,3-dihydroxy-trans-cinnamate + H2O + NAD(+) in the intracellular. (2E)-3-(3-hydroxyphenyl)prop-2-enoate,NADH:oxygen oxidoreductase (2-hydroxylating) (EC 1.14.13.127), no gene assigned.
- H(+) + NADH(2-) + 2,3-dihydroxy-trans-cinnamate <-> (2E)-3-(cis-5,6-dihydroxycyclohexa-1,3-dien-1-yl)prop-2-enoate + NAD(+) in the intracellular. (2E)-3-(cis-5,6-dihydroxycyclohexa-1,3-dien-1-yl)prop-2-enoate:NAD+ oxidoreductase (EC 1.3.1.87), no gene assigned.
- H(+) + NADH(2-) + dioxygen + (2E)-3-phenylprop-2-enoate <-> (2E)-3-(cis-5,6-dihydroxycyclohexa-1,3-dien-1-yl)prop-2-enoate + NAD(+) in the intracellular. trans-cinnamate,NADH:oxygen oxidoreductase (2,3-hydroxylating) (EC 1.14.12.19), no gene assigned.
- H(+) + 2-hydroxy-6-ketononatrienedioate <-> 2,3-dihydroxy-trans-cinnamate + dioxygen in the intracellular. R06788 (EC 1.13.11.16), no gene assigned.
- H2O + dioxygen + L-phenylalanine <-> NH4(+) + keto-phenylpyruvate + hydrogen peroxide in the intracellular. L-Phenylalanine:oxygen oxidoreductase (deaminating) (EC 1.4.3.2), encoded by CDVA01_0133 or CDVA01_1440 or CDVA01_1541.
- pyruvate + L-phenylalanine <-> keto-phenylpyruvate + L-alanine zwitterion in the intracellular. L-phenylalanine:pyruvate aminotransferase (EC 2.6.1.58), encoded by CDVA01_0133 or CDVA01_1440 or CDVA01_1541.
- H2O + 2-(1,2-epoxy-1,2-dihydrophenyl)acetyl-CoA + NADP(+) <-> H(+) + dioxygen + phenylacetyl-CoA(4-) + NADPH in the intracellular. phenylacetyl-CoA:oxygen oxidoreductase (1,2-epoxidizing) (EC 1.14.13.149), no gene assigned.
- diphosphate(3-) + AMP + phenylacetyl-CoA(4-) <-> CoA + ATP + phenylacetate in the intracellular. Phenylacetate:CoA ligase (EC 6.2.1.-, 6.2.1.30), no gene assigned.
- benzoate + glycine <-> N-benzoylglycine + H2O in the intracellular. N-Benzoylglycine amidohydrolase (EC 3.5.1.32), encoded by CDVA01_1426.
- H2O + oxepin-CoA <-> 3-oxo-5,6-dehydrosuberyl-CoA semialdehyde in the intracellular. 2-oxepin-2(3H)-ylideneacetyl-CoA hydrolyase (EC 3.7.1.16), no gene assigned.
- H2O + 3-oxo-5,6-dehydrosuberyl-CoA semialdehyde + NADP(+) <-> 2 H(+) + 3-oxo-5,6-dehydrosuberyl-CoA + NADPH in the intracellular. 3-oxo-5,6-dehydrosuberyl-CoA semialdehyde:NADP+ oxidoreductase (EC 1.17.1.7), no gene assigned.
- oxepin-CoA <-> 2-(1,2-epoxy-1,2-dihydrophenyl)acetyl-CoA in the intracellular. 2-(1,2-epoxy-1,2-dihydrophenyl)acetyl-CoA isomerase (EC 5.3.3.18), encoded by MetaCyc_GHYD_697_MONOMER.
- H2O + 2-hydroxy-6-ketononatrienedioate <-> H(+) + fumarate(2-) + 2-Hydroxy-2,4-pentadienoate in the intracellular. R06789 (EC 3.7.1.-, 3.7.1.14), encoded by MetaCyc_GHYD_1950_MONOMER.